bin_005 (David-Lee86/min-com-choc): genome-scale metabolic model of an organism or community that the file does not name
File bin_005.sbml in the GitHub repository David-Lee86/min-com-choc.

The model has 1190 reactions, 1374 metabolites and 771 genes. Metabolites by compartment: cytosol 1315, extracellular 59.

Subsystems (reactions, genes):
- Reactions with no subsystem: 661, 488
- palmitate biosynthesis II (type II fatty acid synthase): 31, 9
- tRNA charging: 21, 30
- heterolactic fermentation: 18, 25
- gluconeogenesis I: 13, 10
- peptidoglycan maturation (meso-diaminopimelate containing): 12, 7
- glycolysis III (from glucose): 11, 12
- L-histidine biosynthesis: 10, 11
- tRNA processing: 10, 1
- [2Fe-2S] iron-sulfur cluster biosynthesis: 10, 1
- L-lysine biosynthesis I: 9, 11
- L-arginine biosynthesis II (acetyl cycle): 9, 14
- pyrimidine deoxyribonucleotides de novo biosynthesis I: 9, 8
- N10-formyl-tetrahydrofolate biosynthesis: 9, 6
- pyrimidine deoxyribonucleotides biosynthesis from CTP: 8, 5
- UDP-N-acetylmuramoyl-pentapeptide biosynthesis II (lysine-containing): 8, 8
- thiamine salvage IV (yeast): 7, 9
- 2-carboxy-1,4-naphthoquinol biosynthesis: 7, 9
- UTP and CTP dephosphorylation I: 7, 4
- inosine-5'-phosphate biosynthesis I: 6, 6
- L-methionine biosynthesis II (plants): 6, 11
- ppGpp biosynthesis: 6, 8
- UMP biosynthesis II: 6, 13
- UMP biosynthesis III: 6, 11
- UMP biosynthesis I: 6, 13
- pyridoxal 5'-phosphate salvage I: 6, 1
- purine deoxyribonucleosides salvage: 6, 2
- purine ribonucleosides degradation: 6, 3
- glycogen degradation II: 6, 6
- L-leucine biosynthesis: 6, 3
- D-galactose degradation I (Leloir pathway): 5, 14
- chorismate biosynthesis from 3-dehydroquinate: 5, 6
- 5-aminoimidazole ribonucleotide biosynthesis I: 5, 8
- neurosporene biosynthesis: 5, 0
- L-methionine biosynthesis I: 5, 11
- fatty acid elongation -- saturated: 5, 7
- UDP-N-acetyl-D-glucosamine biosynthesis I: 5, 5
- heme b biosynthesis IV (Gram-positive bacteria): 5, 1
- autoinducer AI-2 biosynthesis I: 5, 2
- pyrimidine deoxyribonucleosides salvage: 5, 4
- glucose and glucose-1-phosphate degradation: 5, 4
- folate polyglutamylation: 5, 5
- dTDP-L-rhamnose biosynthesis: 5, 8
- glutaminyl-tRNAgln biosynthesis via transamidation: 4, 1
- NADH repair (prokaryotes): 4, 3
- L-arabinose degradation I: 4, 7
- L-proline biosynthesis I: 4, 3
- S-adenosyl-L-methionine salvage I: 4, 6
- inosine 5'-phosphate degradation: 4, 8
- guanosine ribonucleotides de novo biosynthesis: 4, 9
- sucrose degradation IV (sucrose phosphorylase): 4, 8
- sucrose degradation III (sucrose invertase): 4, 6
- biotin-carboxyl carrier protein assembly: 4, 7
- gondoate biosynthesis (anaerobic): 4, 7
- guanosine nucleotides degradation III: 4, 5
- CDP-diacylglycerol biosynthesis I: 4, 5
- pyrimidine deoxyribonucleotide phosphorylation: 4, 3
- phosphopantothenate biosynthesis I: 4, 3
- L-asparagine biosynthesis III (tRNA-dependent): 4, 0
- purine deoxyribonucleosides degradation I: 4, 2
- CDP-diacylglycerol biosynthesis II: 4, 5
- queuosine biosynthesis: 4, 3
- coenzyme A biosynthesis I (prokaryotic): 4, 4
- NADPH repair (prokaryotes): 4, 3
- lipoate salvage II: 4, 0
- pyruvate fermentation to acetate IV: 3, 3
- L-homoserine biosynthesis: 3, 5
- thiamine diphosphate biosynthesis III (Staphylococcus): 3, 3
- glutathione-peroxide redox reactions: 3, 3
- thiamine salvage II: 3, 2
- L-tyrosine biosynthesis I: 3, 2
- S-(6-hydroxy-4-methylhexan-4-yl)-L-cysteinylglycine degradation: 3, 4
- quinate degradation II: 3, 2
- L-aspartate degradation III (anaerobic): 3, 2
- L-aspartate degradation II (aerobic): 3, 2
- pyruvate fermentation to (R)-acetoin I: 3, 3
- L-citrulline degradation: 3, 2
- adenosine ribonucleotides de novo biosynthesis: 3, 2
- cardiolipin biosynthesis I: 3, 3
- L-cysteine degradation II: 3, 0
- fatty acid biosynthesis initiation I: 3, 7
- inulin degradation: 3, 2
- L-idonate degradation: 3, 3
- bis(guanylyl molybdopterin) cofactor sulfurylation: 3, 1
- pyrimidine ribonucleosides salvage I: 3, 4
- pentose phosphate pathway (oxidative branch) I: 3, 4
- 2'-deoxy-alpha-D-ribose 1-phosphate degradation: 3, 2
- pyruvate decarboxylation to acetyl CoA: 3, 4
- ammonia assimilation cycle III: 3, 1
- adenine salvage: 3, 7
- tetrahydrofolate biosynthesis: 3, 4
- formate assimilation into 5,10-methylenetetrahydrofolate: 3, 2
- oleandomycin activation/inactivation: 3, 1
- UTP and CTP de novo biosynthesis: 3, 5
- pyrimidine deoxyribonucleotides dephosphorylation: 3, 4
- L-serine biosynthesis I: 3, 6
- hydroxymethylpyrimidine salvage: 2, 4
- thiamine diphosphate biosynthesis II (Bacillus): 2, 1
- thiamine diphosphate biosynthesis I (E. coli): 2, 1
- tetrahydrofolate salvage from 5,10-methenyltetrahydrofolate: 2, 2
- L-glutamate degradation II: 2, 2
- glycerophosphodiester degradation: 2, 2
- ethanol degradation I: 2, 5
- guanosine deoxyribonucleotides de novo biosynthesis I: 2, 1
- allantoin degradation to ureidoglycolate I (urea producing): 2, 1
- base-degraded thiamine salvage: 2, 2
- CMP phosphorylation: 2, 2
- polyphosphate metabolism: 2, 9
- adenosine deoxyribonucleotides de novo biosynthesis: 2, 1
- thioredoxin pathway: 2, 2
- adenine and adenosine salvage II: 2, 2
- N6-L-threonylcarbamoyladenosine37-modified tRNA biosynthesis: 2, 3
- acetate and ATP formation from acetyl-CoA I: 2, 3
- N-acetylglucosamine degradation I: 2, 4
- NADH to cytochrome bd oxidase electron transfer I: 2, 4
- menaquinol-7 biosynthesis: 2, 3
- 4-aminobutanoate degradation III: 2, 3
- 4-aminobutanoate degradation I: 2, 1
- 4-aminobutanoate degradation II: 2, 3
- xanthine and xanthosine salvage: 2, 2
- di-trans,poly-cis-undecaprenyl phosphate biosynthesis: 2, 4
- L-tryptophan degradation IV (via indole-3-lactate): 2, 1
- NAD biosynthesis III (from nicotinamide): 2, 2
- NAD salvage pathway IV (from nicotinamide riboside): 2, 1
- pyruvate fermentation to (R)-acetoin II: 2, 4
- D-mannose degradation I: 2, 3
- NADH to cytochrome bd oxidase electron transfer II: 2, 3
- glutathione biosynthesis: 2, 1
- peptidoglycan cross-bridge biosynthesis III (Enterococcus faecalis): 2, 1
- peptidoglycan cross-bridge biosynthesis IV (Weissella viridescens): 2, 1
- cytidylyl molybdenum cofactor sulfurylation: 2, 1
- guanine and guanosine salvage: 2, 5
- guanine and guanosine salvage II: 2, 8
- mevalonate degradation: 2, 2
- myo-inositol biosynthesis: 2, 1
- flavin biosynthesis IV (mammalian): 2, 1
- L-threonine biosynthesis: 2, 3
- trans, trans-farnesyl diphosphate biosynthesis: 2, 2
- adenine and adenosine salvage I: 2, 4
- lipoate biosynthesis and incorporation II: 2, 1
- lipoate salvage I: 2, 0
- maltose degradation: 2, 4
- trehalose degradation III: 2, 3
- alpha-diglucosyldiacylglycerol biosynthesis: 2, 2
- trans-lycopene biosynthesis I: 2, 0
- UDP-alpha-D-glucose biosynthesis I: 2, 4
- (1,4)-beta-D-xylan degradation: 2, 1
- 3-dehydroquinate biosynthesis I: 2, 2
- cyclopropane fatty acid (CFA) biosynthesis: 1, 1
- UDP-alpha-D-galactose biosynthesis: 1, 2
- menaquinol-6 biosynthesis: 1, 1
- hexaprenyl diphosphate biosynthesis: 1, 1
- demethylmenaquinol-9 biosynthesis: 1, 2
- heptaprenyl diphosphate biosynthesis: 1, 1
- menaquinol-9 biosynthesis: 1, 1
- PRPP biosynthesis: 1, 3
- L-asparagine degradation I: 1, 2
- demethylmenaquinol-6 biosynthesis I: 1, 2
- demethylmenaquinol-8 biosynthesis I: 1, 2
- menaquinol-8 biosynthesis: 1, 1
- acyl carrier protein activation: 1, 1
- L-malate degradation I: 1, 1
- L-glutamine degradation I: 1, 0
- geranyl diphosphate biosynthesis: 1, 2
- PWY-8274: 1, 4
- L-glutamine biosynthesis I: 1, 1
- glycine biosynthesis I: 1, 1
- melibiose degradation: 1, 1
- pyrimidine nucleobases salvage I: 1, 3
- L-malate degradation II: 1, 1
- L-aspartate biosynthesis: 1, 1
- L-aspartate degradation I: 1, 1
- 4-hydroxyphenylpyruvate biosynthesis: 1, 1
- PWY-8072: 1, 3
- L-alanine biosynthesis III: 1, 1
- S-methyl-5'-thioadenosine degradation IV: 1, 1
- D-gluconate degradation: 1, 2
- PWY-8148: 1, 2
- geranylgeranyl diphosphate biosynthesis: 1, 1
- pyruvate fermentation to lactate: 1, 1
- (R,R)-butanediol degradation: 1, 1
- (R,R)-butanediol biosynthesis: 1, 1
- ATP biosynthesis: 1, 4
- thiamine salvage III: 1, 1